Cardiolipin Biosynthesis CL(22:5(7Z,10Z,13Z,16Z,19Z)/16:0/16:1(9Z)/20:4(5Z,8Z,11Z,14Z)) (SMP0234037)

Organism: Homo sapiens
Category: Metabolite Pathway / Metabolic

Summary
Cardiolipin (CL) is an important component of the inner mitochondrial membrane where it constitutes about 20% of the total lipid composition. It is essential for the optimal function of numerous enzymes that are involved in mitochondrial energy metabolism (Wikipedia). Cardiolipin biosynthesis occurs mainly in the mitochondria, but there also exists an alternative synthesis route for CDP-diacylglycerol that takes place in the endoplasmic reticulum. This second route may supplement this pathway. All membrane-localized enzymes are coloured dark green in the image. First, dihydroxyacetone phosphate (or glycerone phosphate) from glycolysis is used by the cytosolic enzyme glycerol-3-phosphate dehydrogenase [NAD(+)] to synthesize sn-glycerol 3-phosphate. Second, the mitochondrial outer membrane enzyme glycerol-3-phosphate acyltransferase esterifies an acyl-group to the sn-1 position of sn-glycerol 3-phosphate to form 1-acyl-sn-glycerol 3-phosphate (lysophosphatidic acid or LPA). Third, the enzyme 1-acyl-sn-glycerol-3-phosphate acyltransferase converts LPA into phosphatidic acid (PA or 1,2-diacyl-sn-glycerol 3-phosphate) by esterifying an acyl-group to the sn-2 position of the glycerol backbone. PA is then transferred to the inner mitochondrial membrane to continue cardiolipin synthesis. Fourth, magnesium-dependent phosphatidate cytidylyltransferase catalyzes the conversion of PA into CDP-diacylglycerol. Fifth, CDP-diacylglycerol--glycerol-3-phosphate 3-phosphatidyltransferase synthesizes phosphatidylglycerophosphate (PGP). Sixth, phosphatidylglycerophosphatase and protein-tyrosine phosphatase dephosphorylates PGP to form phosphatidylglycerol (PG). Last, cardiolipin synthase catalyzes the synthesis of cardiolipin by transferring a phosphatidyl group from a second CDP-diacylglycerol to PG. It requires a divalent metal cation cofactor.

Reactions among these elements
1. Cytidine triphosphate + PA(22:5(7Z,10Z,13Z,16Z,19Z)/16:0) => Pyrophosphate + CDP-DG(22:5(7Z,10Z,13Z,16Z,19Z)/16:0); enzyme: Phosphatidate cytidylyltransferase 2 (CDS2)
2. Dihydroxyacetone phosphate + NADH => Glycerol 3-phosphate + NAD; enzyme: Glycerol-3-phosphate dehydrogenase [NAD(+)], cytoplasmic (GPD1)
3. CDP-DG(22:5(7Z,10Z,13Z,16Z,19Z)/16:0) + Glycerol 3-phosphate => PGP(22:5(7Z,10Z,13Z,16Z,19Z)/16:0) + Cytidine monophosphate; enzyme: CDP-diacylglycerol--glycerol-3-phosphate 3-phosphatidyltransferase, mitochondrial (PGS1)
4. Clupanodonoyl-CoA + Glycerol 3-phosphate => Coenzyme A + LysoPA(22:5(7Z,10Z,13Z,16Z,19Z)/0:0); enzyme: Glycerol-3-phosphate acyltransferase (GPAM)

Proteins
Glycerol-3-phosphate dehydrogenase [NAD(+)], cytoplasmic (GPD1, P21695); 1-Acyl-sn-glycerol-3-phosphate acyltransferase epsilon (AGPAT5, Q9NUQ2); Phosphatidate cytidylyltransferase 2 (CDS2, O95674); CDP-diacylglycerol--glycerol-3-phosphate 3-phosphatidyltransferase, mitochondrial (PGS1, Q32NB8); Phosphatidylglycerophosphatase and protein-tyrosine phosphatase 1 (PTPMT1, Q8WUK0); Cardiolipin synthase (CRLS1, Q9UJA2); Glycerol-3-phosphate acyltransferase

Genes in the diagram
GPAM

Metabolites
CDP-DG(16:1(9Z)/20:4(5Z,8Z,11Z,14Z)); CDP-DG(22:5(7Z,10Z,13Z,16Z,19Z)/16:0); Clupanodonoyl-CoA; Coenzyme A; Cytidine monophosphate; Cytidine triphosphate; Dihydroxyacetone phosphate; Glycerol 3-phosphate; Hydrogen Ion; LysoPA(22:5(7Z,10Z,13Z,16Z,19Z)/0:0); NAD; NADH; PA(22:5(7Z,10Z,13Z,16Z,19Z)/16:0); PG(16:0/16:0); PGP(22:5(7Z,10Z,13Z,16Z,19Z)/16:0); Phosphate; Pyrophosphate; Water

References
PMID 16678169, PMID 21173190, PMID 22409430, PMID 16460752, PMID 24549054, PMID 7772607, PMID 14702039, PMID 17974005